modelSbo (franciscozorrilla/Chalmers-iGEM2018): Glycerophospholipid metabolism (part 4 of 5)
Organism: an organism or community that the file does not name
572 reactions and 43 genes.

327. CL (1-16:0, 2-18:1, 3-18:1, 4-16:1) phospholipase (1-position), mitochondrial membrane, EC 3.5.1.-
   H2O + cardiolipin (1-16:0, 2-18:1, 3-18:1, 4-16:1) -> H+ + palmitate + monolysocardiolipin (2-18:1, 3-18:1, 4-16:1)  (mitochondrial membrane)
   Genes: KQC43780.1
   Note: Reaction included by getModelFromHomology

328. MLCL (1-16:0, 2-18:1, 4-16:1):PC (1-16:0, 2-18:1) acyltransferase, mitochondrial membrane, EC 2.3.1.23
   monolysocardiolipin (1-16:0, 2-18:1, 4-16:1) + phosphatidylcholine (1-16:0, 2-18:1) <-> cardiolipin (1-16:0, 2-18:1, 3-18:1, 4-16:1) + 1-acylglycerophosphocholine (16:0)  (mitochondrial membrane)
   Genes: KQC40735.1
   Note: Reaction included by getModelFromHomology

329. MLCL (1-16:0, 2-18:1, 4-16:1):PC (1-16:1, 2-18:1) acyltransferase, mitochondrial membrane, EC 2.3.1.23
   monolysocardiolipin (1-16:0, 2-18:1, 4-16:1) + phosphatidylcholine (1-16:1, 2-18:1) <-> cardiolipin (1-16:0, 2-18:1, 3-18:1, 4-16:1) + 1-acylglycerophosphocholine (16:1)  (mitochondrial membrane)
   Genes: KQC40735.1
   Note: Reaction included by getModelFromHomology

330. MLCL (1-16:0, 2-18:1, 4-16:1):PC (1-18:0, 2-18:1) acyltransferase, mitochondrial membrane, EC 2.3.1.23
   monolysocardiolipin (1-16:0, 2-18:1, 4-16:1) + phosphatidylcholine (1-18:0, 2-18:1) <-> cardiolipin (1-16:0, 2-18:1, 3-18:1, 4-16:1) + 1-acylglycerophosphocholine (18:0)  (mitochondrial membrane)
   Genes: KQC40735.1
   Note: Reaction included by getModelFromHomology

331. MLCL (1-16:0, 2-18:1, 4-18:1):PC (1-18:0, 2-16:1) acyltransferase, mitochondrial membrane, EC 2.3.1.23
   monolysocardiolipin (1-16:0, 2-18:1, 4-18:1) + phosphatidylcholine (1-18:0, 2-16:1) <-> cardiolipin (1-16:0, 2-18:1, 3-16:1, 4-18:1) + 1-acylglycerophosphocholine (18:0)  (mitochondrial membrane)
   Genes: KQC40735.1
   Note: Reaction included by getModelFromHomology

332. CL (1-16:0, 2-18:1, 3-16:1, 4-18:1) phospholipase (1-position), mitochondrial membrane, EC 3.5.1.-
   H2O + cardiolipin (1-16:0, 2-18:1, 3-16:1, 4-18:1) -> H+ + palmitate + monolysocardiolipin (2-18:1, 3-16:1, 4-18:1)  (mitochondrial membrane)
   Genes: KQC43780.1
   Note: Reaction included by getModelFromHomology

333. MLCL (2-18:1, 3-16:1, 4-18:1):PC (1-16:1, 2-18:1) acyltransferase, mitochondrial membrane, EC 2.3.1.23
   monolysocardiolipin (2-18:1, 3-16:1, 4-18:1) + phosphatidylcholine (1-16:1, 2-18:1) <-> 1-acylglycerophosphocholine (16:1) + cardiolipin (1-18:1, 2-18:1, 3-16:1, 4-18:1)  (mitochondrial membrane)
   Genes: KQC40735.1
   Note: Reaction included by getModelFromHomology

334. MLCL (2-18:1, 3-16:0, 4-18:1):PC (1-16:1, 2-18:1) acyltransferase, mitochondrial membrane, EC 2.3.1.23
   monolysocardiolipin (2-18:1, 3-16:0, 4-18:1) + phosphatidylcholine (1-16:1, 2-18:1) <-> 1-acylglycerophosphocholine (16:1) + cardiolipin (1-18:1, 2-18:1, 3-16:0, 4-18:1)  (mitochondrial membrane)
   Genes: KQC40735.1
   Note: Reaction included by getModelFromHomology

335. MLCL (1-16:0, 2-16:1, 4-18:1):PC (1-16:1, 2-18:1) acyltransferase, mitochondrial membrane, EC 2.3.1.23
   monolysocardiolipin (1-16:0, 2-16:1, 4-18:1) + phosphatidylcholine (1-16:1, 2-18:1) <-> 1-acylglycerophosphocholine (16:1) + cardiolipin (1-16:0, 2-16:1, 3-18:1, 4-18:1)  (mitochondrial membrane)
   Genes: KQC40735.1
   Note: Reaction included by getModelFromHomology

336. MLCL (1-16:1, 2-16:1, 4-18:1):PC (1-16:1, 2-18:1) acyltransferase, mitochondrial membrane, EC 2.3.1.23
   monolysocardiolipin (1-16:1, 2-16:1, 4-18:1) + phosphatidylcholine (1-16:1, 2-18:1) <-> 1-acylglycerophosphocholine (16:1) + cardiolipin (1-16:1, 2-16:1, 3-18:1, 4-18:1)  (mitochondrial membrane)
   Genes: KQC40735.1
   Note: Reaction included by getModelFromHomology

337. MLCL (1-18:0, 2-16:1, 4-18:1):PC (1-16:1, 2-18:1) acyltransferase, mitochondrial membrane, EC 2.3.1.23
   monolysocardiolipin (1-18:0, 2-16:1, 4-18:1) + phosphatidylcholine (1-16:1, 2-18:1) <-> 1-acylglycerophosphocholine (16:1) + cardiolipin (1-18:0, 2-16:1, 3-18:1, 4-18:1)  (mitochondrial membrane)
   Genes: KQC40735.1
   Note: Reaction included by getModelFromHomology

338. MLCL (1-18:1, 2-16:1, 4-18:1):PC (1-16:1, 2-18:1) acyltransferase, mitochondrial membrane, EC 2.3.1.23
   monolysocardiolipin (1-18:1, 2-16:1, 4-18:1) + phosphatidylcholine (1-16:1, 2-18:1) <-> 1-acylglycerophosphocholine (16:1) + cardiolipin (1-18:1, 2-16:1, 3-18:1, 4-18:1)  (mitochondrial membrane)
   Genes: KQC40735.1
   Note: Reaction included by getModelFromHomology

339. MLCL (1-16:0, 2-18:1, 4-18:1):PC (1-16:1, 2-16:1) acyltransferase, mitochondrial membrane, EC 2.3.1.23
   monolysocardiolipin (1-16:0, 2-18:1, 4-18:1) + phosphatidylcholine (1-16:1, 2-16:1) <-> cardiolipin (1-16:0, 2-18:1, 3-16:1, 4-18:1) + 1-acylglycerophosphocholine (16:1)  (mitochondrial membrane)
   Genes: KQC40735.1
   Note: Reaction included by getModelFromHomology

340. MLCL (1-16:0, 2-18:1, 4-18:1):PC (1-16:0, 2-16:1) acyltransferase, mitochondrial membrane, EC 2.3.1.23
   monolysocardiolipin (1-16:0, 2-18:1, 4-18:1) + phosphatidylcholine (1-16:0, 2-16:1) <-> cardiolipin (1-16:0, 2-18:1, 3-16:1, 4-18:1) + 1-acylglycerophosphocholine (16:0)  (mitochondrial membrane)
   Genes: KQC40735.1
   Note: Reaction included by getModelFromHomology

341. MLCL (1-16:0, 2-18:1, 4-18:1):PC (1-18:1, 2-16:1) acyltransferase, mitochondrial membrane, EC 2.3.1.23
   monolysocardiolipin (1-16:0, 2-18:1, 4-18:1) + phosphatidylcholine (1-18:1, 2-16:1) <-> cardiolipin (1-16:0, 2-18:1, 3-16:1, 4-18:1) + 1-acylglycerophosphocholine (18:1)  (mitochondrial membrane)
   Genes: KQC40735.1
   Note: Reaction included by getModelFromHomology

342. MLCL (1-16:0, 2-18:1, 4-18:1):PC (1-18:1, 2-18:1) acyltransferase, mitochondrial membrane, EC 2.3.1.23
   monolysocardiolipin (1-16:0, 2-18:1, 4-18:1) + phosphatidylcholine (1-18:1, 2-18:1) <-> 1-acylglycerophosphocholine (18:1) + cardiolipin (1-16:0, 2-18:1, 3-18:1, 4-18:1)  (mitochondrial membrane)
   Genes: KQC40735.1
   Note: Reaction included by getModelFromHomology

343. MLCL (1-16:1, 2-18:1, 4-18:1):PC (1-18:1, 2-18:1) acyltransferase, mitochondrial membrane, EC 2.3.1.23
   monolysocardiolipin (1-16:1, 2-18:1, 4-18:1) + phosphatidylcholine (1-18:1, 2-18:1) <-> 1-acylglycerophosphocholine (18:1) + cardiolipin (1-16:1, 2-18:1, 3-18:1, 4-18:1)  (mitochondrial membrane)
   Genes: KQC40735.1
   Note: Reaction included by getModelFromHomology

344. MLCL (1-16:1, 2-18:1, 4-18:1):PC (1-16:0, 2-18:1) acyltransferase, mitochondrial membrane, EC 2.3.1.23
   monolysocardiolipin (1-16:1, 2-18:1, 4-18:1) + phosphatidylcholine (1-16:0, 2-18:1) <-> 1-acylglycerophosphocholine (16:0) + cardiolipin (1-16:1, 2-18:1, 3-18:1, 4-18:1)  (mitochondrial membrane)
   Genes: KQC40735.1
   Note: Reaction included by getModelFromHomology

345. MLCL (1-16:0, 2-18:1, 4-18:1):PC (1-16:0, 2-18:1) acyltransferase, mitochondrial membrane, EC 2.3.1.23
   monolysocardiolipin (1-16:0, 2-18:1, 4-18:1) + phosphatidylcholine (1-16:0, 2-18:1) <-> 1-acylglycerophosphocholine (16:0) + cardiolipin (1-16:0, 2-18:1, 3-18:1, 4-18:1)  (mitochondrial membrane)
   Genes: KQC40735.1
   Note: Reaction included by getModelFromHomology

346. MLCL (1-16:0, 2-18:1, 4-18:1):PC (1-16:1, 2-18:1) acyltransferase, mitochondrial membrane, EC 2.3.1.23
   monolysocardiolipin (1-16:0, 2-18:1, 4-18:1) + phosphatidylcholine (1-16:1, 2-18:1) <-> 1-acylglycerophosphocholine (16:1) + cardiolipin (1-16:0, 2-18:1, 3-18:1, 4-18:1)  (mitochondrial membrane)
   Genes: KQC40735.1
   Note: Reaction included by getModelFromHomology

347. MLCL (1-16:1, 2-18:1, 4-18:1):PC (1-16:1, 2-18:1) acyltransferase, mitochondrial membrane, EC 2.3.1.23
   monolysocardiolipin (1-16:1, 2-18:1, 4-18:1) + phosphatidylcholine (1-16:1, 2-18:1) <-> 1-acylglycerophosphocholine (16:1) + cardiolipin (1-16:1, 2-18:1, 3-18:1, 4-18:1)  (mitochondrial membrane)
   Genes: KQC40735.1
   Note: Reaction included by getModelFromHomology

348. MLCL (1-16:1, 2-18:1, 4-18:1):PC (1-18:0, 2-18:1) acyltransferase, mitochondrial membrane, EC 2.3.1.23
   monolysocardiolipin (1-16:1, 2-18:1, 4-18:1) + phosphatidylcholine (1-18:0, 2-18:1) <-> 1-acylglycerophosphocholine (18:0) + cardiolipin (1-16:1, 2-18:1, 3-18:1, 4-18:1)  (mitochondrial membrane)
   Genes: KQC40735.1
   Note: Reaction included by getModelFromHomology

349. MLCL (1-16:0, 2-18:1, 4-18:1):PC (1-18:0, 2-18:1) acyltransferase, mitochondrial membrane, EC 2.3.1.23
   monolysocardiolipin (1-16:0, 2-18:1, 4-18:1) + phosphatidylcholine (1-18:0, 2-18:1) <-> 1-acylglycerophosphocholine (18:0) + cardiolipin (1-16:0, 2-18:1, 3-18:1, 4-18:1)  (mitochondrial membrane)
   Genes: KQC40735.1
   Note: Reaction included by getModelFromHomology

350. CL (1-16:0, 2-16:1, 3-16:0, 4-16:1) phospholipase (3-position), mitochondrial membrane, EC 3.5.1.-
   H2O + cardiolipin (1-16:0, 2-16:1, 3-16:0, 4-16:1) -> H+ + palmitate + monolysocardiolipin (1-16:0, 2-16:1, 4-16:1)  (mitochondrial membrane)
   Genes: KQC43780.1
   Note: Reaction included by getModelFromHomology

351. CL synthase (1-16:1, 2-16:1, 3-16:0, 4-16:1), mitochondrial membrane, EC 2.7.8.41
   CDP-diacylglycerol (1-16:1, 2-16:1) + phosphatidylglycerol (1-16:0, 2-16:1) -> H+ + CMP + cardiolipin (1-16:1, 2-16:1, 3-16:0, 4-16:1)  (mitochondrial membrane)
   Genes: KQC45093.1
   Note: Reaction included by getModelFromHomology

352. CL synthase (1-18:0, 2-16:1, 3-16:0, 4-16:1), mitochondrial membrane, EC 2.7.8.41
   CDP-diacylglycerol (1-18:0, 2-16:1) + phosphatidylglycerol (1-16:0, 2-16:1) -> H+ + CMP + cardiolipin (1-18:0, 2-16:1, 3-16:0, 4-16:1)  (mitochondrial membrane)
   Genes: KQC45093.1
   Note: Reaction included by getModelFromHomology

353. CL (1-18:0, 2-16:1, 3-16:0, 4-16:1) phospholipase (1-position), mitochondrial membrane, EC 3.5.1.-
   H2O + cardiolipin (1-18:0, 2-16:1, 3-16:0, 4-16:1) -> H+ + monolysocardiolipin (2-16:1, 3-16:0, 4-16:1) + stearate  (mitochondrial membrane)
   Genes: KQC43780.1
   Note: Reaction included by getModelFromHomology

354. CL (1-18:0, 2-16:1, 3-16:0, 4-16:1) phospholipase (3-position), mitochondrial membrane, EC 3.5.1.-
   H2O + cardiolipin (1-18:0, 2-16:1, 3-16:0, 4-16:1) -> H+ + palmitate + monolysocardiolipin (1-18:0, 2-16:1, 4-16:1)  (mitochondrial membrane)
   Genes: KQC43780.1
   Note: Reaction included by getModelFromHomology

355. CL synthase (1-18:1, 2-16:1, 3-16:0, 4-16:1), mitochondrial membrane, EC 2.7.8.41
   CDP-diacylglycerol (1-18:1, 2-16:1) + phosphatidylglycerol (1-16:0, 2-16:1) -> H+ + CMP + cardiolipin (1-18:1, 2-16:1, 3-16:0, 4-16:1)  (mitochondrial membrane)
   Genes: KQC45093.1
   Note: Reaction included by getModelFromHomology

356. CL synthase (1-16:0, 2-18:1, 3-16:0, 4-16:1), mitochondrial membrane, EC 2.7.8.41
   CDP-diacylglycerol (1-16:0, 2-18:1) + phosphatidylglycerol (1-16:0, 2-16:1) -> H+ + CMP + cardiolipin (1-16:0, 2-18:1, 3-16:0, 4-16:1)  (mitochondrial membrane)
   Genes: KQC45093.1
   Note: Reaction included by getModelFromHomology

357. CL (1-16:0, 2-18:1, 3-16:0, 4-16:1) phospholipase (1-position), mitochondrial membrane, EC 3.5.1.-
   H2O + cardiolipin (1-16:0, 2-18:1, 3-16:0, 4-16:1) -> H+ + palmitate + monolysocardiolipin (2-18:1, 3-16:0, 4-16:1)  (mitochondrial membrane)
   Genes: KQC43780.1
   Note: Reaction included by getModelFromHomology

358. CL (1-16:0, 2-18:1, 3-16:0, 4-16:1) phospholipase (3-position), mitochondrial membrane, EC 3.5.1.-
   H2O + cardiolipin (1-16:0, 2-18:1, 3-16:0, 4-16:1) -> H+ + palmitate + monolysocardiolipin (1-16:0, 2-18:1, 4-16:1)  (mitochondrial membrane)
   Genes: KQC43780.1
   Note: Reaction included by getModelFromHomology

359. CL synthase (1-16:1, 2-18:1, 3-16:0, 4-16:1), mitochondrial membrane, EC 2.7.8.41
   CDP-diacylglycerol (1-16:1, 2-18:1) + phosphatidylglycerol (1-16:0, 2-16:1) -> H+ + CMP + cardiolipin (1-16:1, 2-18:1, 3-16:0, 4-16:1)  (mitochondrial membrane)
   Genes: KQC45093.1
   Note: Reaction included by getModelFromHomology

360. PG phospholipase C (1-16:0, 2-16:1), mitochondrial membrane, EC 3.1.4.-
   H2O + phosphatidylglycerol (1-16:0, 2-16:1) -> H+ + glycerol 3-phosphate + diglyceride (1-16:0, 2-16:1)  (mitochondrial membrane)
   Genes: KQC40435.1
   Note: Reaction included by getModelFromHomology

361. phosphatidylglycerolphosphate synthase (1-16:1, 2-16:1), mitochondrial membrane, EC 2.7.8.5
   CDP-diacylglycerol (1-16:1, 2-16:1) + glycerol 3-phosphate -> H+ + CMP + 3-(3-sn-phosphatidyl)-sn-glycerol 1-phosphate (1-16:1, 2-16:1)  (mitochondrial membrane)
   Genes: KQC45272.1
   Note: Reaction included by getModelFromHomology

362. PGP phosphatase (1-16:1, 2-16:1), mitochondrial membrane, EC 3.1.3.27
   3-(3-sn-phosphatidyl)-sn-glycerol 1-phosphate (1-16:1, 2-16:1) + H2O -> phosphate + phosphatidylglycerol (1-16:1, 2-16:1)  (mitochondrial membrane)
   Genes: KQC43474.1
   Note: Reaction included by getModelFromHomology

363. CL synthase (1-16:0, 2-16:1, 3-16:1, 4-16:1), mitochondrial membrane, EC 2.7.8.41
   CDP-diacylglycerol (1-16:0, 2-16:1) + phosphatidylglycerol (1-16:1, 2-16:1) -> H+ + CMP + cardiolipin (1-16:0, 2-16:1, 3-16:1, 4-16:1)  (mitochondrial membrane)
   Genes: KQC45093.1
   Note: Reaction included by getModelFromHomology

364. CL synthase (1-16:1, 2-16:1, 3-16:1, 4-16:1), mitochondrial membrane, EC 2.7.8.41
   CDP-diacylglycerol (1-16:1, 2-16:1) + phosphatidylglycerol (1-16:1, 2-16:1) -> H+ + CMP + cardiolipin (1-16:1, 2-16:1, 3-16:1, 4-16:1)  (mitochondrial membrane)
   Genes: KQC45093.1
   Note: Reaction included by getModelFromHomology

365. CL synthase (1-18:0, 2-16:1, 3-16:1, 4-16:1), mitochondrial membrane, EC 2.7.8.41
   CDP-diacylglycerol (1-18:0, 2-16:1) + phosphatidylglycerol (1-16:1, 2-16:1) -> H+ + CMP + cardiolipin (1-18:0, 2-16:1, 3-16:1, 4-16:1)  (mitochondrial membrane)
   Genes: KQC45093.1
   Note: Reaction included by getModelFromHomology

366. CL synthase (1-18:1, 2-16:1, 3-16:1, 4-16:1), mitochondrial membrane, EC 2.7.8.41
   CDP-diacylglycerol (1-18:1, 2-16:1) + phosphatidylglycerol (1-16:1, 2-16:1) -> H+ + CMP + cardiolipin (1-18:1, 2-16:1, 3-16:1, 4-16:1)  (mitochondrial membrane)
   Genes: KQC45093.1
   Note: Reaction included by getModelFromHomology

367. CL synthase (1-16:0, 2-18:1, 3-16:1, 4-16:1), mitochondrial membrane, EC 2.7.8.41
   CDP-diacylglycerol (1-16:0, 2-18:1) + phosphatidylglycerol (1-16:1, 2-16:1) -> H+ + CMP + cardiolipin (1-16:0, 2-18:1, 3-16:1, 4-16:1)  (mitochondrial membrane)
   Genes: KQC45093.1
   Note: Reaction included by getModelFromHomology

368. CL synthase (1-16:1, 2-18:1, 3-16:1, 4-16:1), mitochondrial membrane, EC 2.7.8.41
   CDP-diacylglycerol (1-16:1, 2-18:1) + phosphatidylglycerol (1-16:1, 2-16:1) -> H+ + CMP + cardiolipin (1-16:1, 2-18:1, 3-16:1, 4-16:1)  (mitochondrial membrane)
   Genes: KQC45093.1
   Note: Reaction included by getModelFromHomology

369. PG phospholipase C (1-16:1, 2-16:1), mitochondrial membrane, EC 3.1.4.-
   H2O + phosphatidylglycerol (1-16:1, 2-16:1) -> H+ + glycerol 3-phosphate + diglyceride (1-16:1, 2-16:1)  (mitochondrial membrane)
   Genes: KQC40435.1
   Note: Reaction included by getModelFromHomology

370. phosphatidylglycerolphosphate synthase (1-18:0, 2-16:1), mitochondrial membrane, EC 2.7.8.5
   CDP-diacylglycerol (1-18:0, 2-16:1) + glycerol 3-phosphate -> H+ + CMP + 3-(3-sn-phosphatidyl)-sn-glycerol 1-phosphate (1-18:0, 2-16:1)  (mitochondrial membrane)
   Genes: KQC45272.1
   Note: Reaction included by getModelFromHomology

371. PGP phosphatase (1-18:0, 2-16:1), mitochondrial membrane, EC 3.1.3.27
   3-(3-sn-phosphatidyl)-sn-glycerol 1-phosphate (1-18:0, 2-16:1) + H2O -> phosphate + phosphatidylglycerol (1-18:0, 2-16:1)  (mitochondrial membrane)
   Genes: KQC43474.1
   Note: Reaction included by getModelFromHomology

372. CL synthase (1-16:0, 2-16:1, 3-18:0, 4-16:1), mitochondrial membrane, EC 2.7.8.41
   CDP-diacylglycerol (1-16:0, 2-16:1) + phosphatidylglycerol (1-18:0, 2-16:1) -> H+ + CMP + cardiolipin (1-16:0, 2-16:1, 3-18:0, 4-16:1)  (mitochondrial membrane)
   Genes: KQC45093.1
   Note: Reaction included by getModelFromHomology

373. CL (1-16:0, 2-16:1, 3-18:0, 4-16:1) phospholipase (1-position), mitochondrial membrane, EC 3.5.1.-
   H2O + cardiolipin (1-16:0, 2-16:1, 3-18:0, 4-16:1) -> H+ + palmitate + monolysocardiolipin (2-16:1, 3-18:0, 4-16:1)  (mitochondrial membrane)
   Genes: KQC43780.1
   Note: Reaction included by getModelFromHomology

374. CL (1-16:0, 2-16:1, 3-18:0, 4-16:1) phospholipase (3-position), mitochondrial membrane, EC 3.5.1.-
   H2O + cardiolipin (1-16:0, 2-16:1, 3-18:0, 4-16:1) -> H+ + stearate + monolysocardiolipin (1-16:0, 2-16:1, 4-16:1)  (mitochondrial membrane)
   Genes: KQC43780.1
   Note: Reaction included by getModelFromHomology

375. CL synthase (1-16:1, 2-16:1, 3-18:0, 4-16:1), mitochondrial membrane, EC 2.7.8.41
   CDP-diacylglycerol (1-16:1, 2-16:1) + phosphatidylglycerol (1-18:0, 2-16:1) -> H+ + CMP + cardiolipin (1-16:1, 2-16:1, 3-18:0, 4-16:1)  (mitochondrial membrane)
   Genes: KQC45093.1
   Note: Reaction included by getModelFromHomology

376. CL synthase (1-18:0, 2-16:1, 3-18:0, 4-16:1), mitochondrial membrane, EC 2.7.8.41
   CDP-diacylglycerol (1-18:0, 2-16:1) + phosphatidylglycerol (1-18:0, 2-16:1) -> H+ + CMP + cardiolipin (1-18:0, 2-16:1, 3-18:0, 4-16:1)  (mitochondrial membrane)
   Genes: KQC45093.1
   Note: Reaction included by getModelFromHomology

377. CL (1-18:0, 2-16:1, 3-18:0, 4-16:1) phospholipase (1-position), mitochondrial membrane, EC 3.5.1.-
   H2O + cardiolipin (1-18:0, 2-16:1, 3-18:0, 4-16:1) -> H+ + monolysocardiolipin (2-16:1, 3-18:0, 4-16:1) + stearate  (mitochondrial membrane)
   Genes: KQC43780.1
   Note: Reaction included by getModelFromHomology

378. CL (1-18:0, 2-16:1, 3-18:0, 4-16:1) phospholipase (3-position), mitochondrial membrane, EC 3.5.1.-
   H2O + cardiolipin (1-18:0, 2-16:1, 3-18:0, 4-16:1) -> H+ + stearate + monolysocardiolipin (1-18:0, 2-16:1, 4-16:1)  (mitochondrial membrane)
   Genes: KQC43780.1
   Note: Reaction included by getModelFromHomology

379. CL synthase (1-18:1, 2-16:1, 3-18:0, 4-16:1), mitochondrial membrane, EC 2.7.8.41
   CDP-diacylglycerol (1-18:1, 2-16:1) + phosphatidylglycerol (1-18:0, 2-16:1) -> H+ + CMP + cardiolipin (1-18:1, 2-16:1, 3-18:0, 4-16:1)  (mitochondrial membrane)
   Genes: KQC45093.1
   Note: Reaction included by getModelFromHomology

380. CL synthase (1-16:0, 2-18:1, 3-18:0, 4-16:1), mitochondrial membrane, EC 2.7.8.41
   CDP-diacylglycerol (1-16:0, 2-18:1) + phosphatidylglycerol (1-18:0, 2-16:1) -> H+ + CMP + cardiolipin (1-16:0, 2-18:1, 3-18:0, 4-16:1)  (mitochondrial membrane)
   Genes: KQC45093.1
   Note: Reaction included by getModelFromHomology

381. CL (1-16:0, 2-18:1, 3-18:0, 4-16:1) phospholipase (1-position), mitochondrial membrane, EC 3.5.1.-
   H2O + cardiolipin (1-16:0, 2-18:1, 3-18:0, 4-16:1) -> H+ + palmitate + monolysocardiolipin (2-18:1, 3-18:0, 4-16:1)  (mitochondrial membrane)
   Genes: KQC43780.1
   Note: Reaction included by getModelFromHomology

382. CL (1-16:0, 2-18:1, 3-18:0, 4-16:1) phospholipase (3-position), mitochondrial membrane, EC 3.5.1.-
   H2O + cardiolipin (1-16:0, 2-18:1, 3-18:0, 4-16:1) -> H+ + stearate + monolysocardiolipin (1-16:0, 2-18:1, 4-16:1)  (mitochondrial membrane)
   Genes: KQC43780.1
   Note: Reaction included by getModelFromHomology

383. CL synthase (1-16:1, 2-18:1, 3-18:0, 4-16:1), mitochondrial membrane, EC 2.7.8.41
   CDP-diacylglycerol (1-16:1, 2-18:1) + phosphatidylglycerol (1-18:0, 2-16:1) -> H+ + CMP + cardiolipin (1-16:1, 2-18:1, 3-18:0, 4-16:1)  (mitochondrial membrane)
   Genes: KQC45093.1
   Note: Reaction included by getModelFromHomology

384. PG phospholipase C (1-18:0, 2-16:1), mitochondrial membrane, EC 3.1.4.-
   H2O + phosphatidylglycerol (1-18:0, 2-16:1) -> H+ + glycerol 3-phosphate + diglyceride (1-18:0, 2-16:1)  (mitochondrial membrane)
   Genes: KQC40435.1
   Note: Reaction included by getModelFromHomology

385. phosphatidylglycerolphosphate synthase (1-18:1, 2-16:1), mitochondrial membrane, EC 2.7.8.5
   CDP-diacylglycerol (1-18:1, 2-16:1) + glycerol 3-phosphate -> H+ + CMP + 3-(3-sn-phosphatidyl)-sn-glycerol 1-phosphate (1-18:1, 2-16:1)  (mitochondrial membrane)
   Genes: KQC45272.1
   Note: Reaction included by getModelFromHomology

386. PGP phosphatase (1-18:1, 2-16:1), mitochondrial membrane, EC 3.1.3.27
   3-(3-sn-phosphatidyl)-sn-glycerol 1-phosphate (1-18:1, 2-16:1) + H2O -> phosphate + phosphatidylglycerol (1-18:1, 2-16:1)  (mitochondrial membrane)
   Genes: KQC43474.1
   Note: Reaction included by getModelFromHomology

387. CL synthase (1-16:0, 2-16:1, 3-18:1, 4-16:1), mitochondrial membrane, EC 2.7.8.41
   CDP-diacylglycerol (1-16:0, 2-16:1) + phosphatidylglycerol (1-18:1, 2-16:1) -> H+ + CMP + cardiolipin (1-16:0, 2-16:1, 3-18:1, 4-16:1)  (mitochondrial membrane)
   Genes: KQC45093.1
   Note: Reaction included by getModelFromHomology

388. CL synthase (1-16:1, 2-16:1, 3-18:1, 4-16:1), mitochondrial membrane, EC 2.7.8.41
   CDP-diacylglycerol (1-16:1, 2-16:1) + phosphatidylglycerol (1-18:1, 2-16:1) -> H+ + CMP + cardiolipin (1-16:1, 2-16:1, 3-18:1, 4-16:1)  (mitochondrial membrane)
   Genes: KQC45093.1
   Note: Reaction included by getModelFromHomology

389. CL synthase (1-18:0, 2-16:1, 3-18:1, 4-16:1), mitochondrial membrane, EC 2.7.8.41
   CDP-diacylglycerol (1-18:0, 2-16:1) + phosphatidylglycerol (1-18:1, 2-16:1) -> H+ + CMP + cardiolipin (1-18:0, 2-16:1, 3-18:1, 4-16:1)  (mitochondrial membrane)
   Genes: KQC45093.1
   Note: Reaction included by getModelFromHomology

390. CL synthase (1-18:1, 2-16:1, 3-18:1, 4-16:1), mitochondrial membrane, EC 2.7.8.41
   CDP-diacylglycerol (1-18:1, 2-16:1) + phosphatidylglycerol (1-18:1, 2-16:1) -> H+ + CMP + cardiolipin (1-18:1, 2-16:1, 3-18:1, 4-16:1)  (mitochondrial membrane)
   Genes: KQC45093.1
   Note: Reaction included by getModelFromHomology

391. CL synthase (1-16:0, 2-18:1, 3-18:1, 4-16:1), mitochondrial membrane, EC 2.7.8.41
   CDP-diacylglycerol (1-16:0, 2-18:1) + phosphatidylglycerol (1-18:1, 2-16:1) -> H+ + CMP + cardiolipin (1-16:0, 2-18:1, 3-18:1, 4-16:1)  (mitochondrial membrane)
   Genes: KQC45093.1
   Note: Reaction included by getModelFromHomology

392. CL synthase (1-16:1, 2-18:1, 3-18:1, 4-16:1), mitochondrial membrane, EC 2.7.8.41
   CDP-diacylglycerol (1-16:1, 2-18:1) + phosphatidylglycerol (1-18:1, 2-16:1) -> H+ + CMP + cardiolipin (1-16:1, 2-18:1, 3-18:1, 4-16:1)  (mitochondrial membrane)
   Genes: KQC45093.1
   Note: Reaction included by getModelFromHomology

393. PG phospholipase C (1-18:1, 2-16:1), mitochondrial membrane, EC 3.1.4.-
   H2O + phosphatidylglycerol (1-18:1, 2-16:1) -> H+ + glycerol 3-phosphate + diglyceride (1-18:1, 2-16:1)  (mitochondrial membrane)
   Genes: KQC40435.1
   Note: Reaction included by getModelFromHomology

394. phosphatidylglycerolphosphate synthase (1-16:0, 2-18:1), mitochondrial membrane, EC 2.7.8.5
   CDP-diacylglycerol (1-16:0, 2-18:1) + glycerol 3-phosphate -> H+ + CMP + 3-(3-sn-phosphatidyl)-sn-glycerol 1-phosphate (1-16:0, 2-18:1)  (mitochondrial membrane)
   Genes: KQC45272.1
   Note: Reaction included by getModelFromHomology

395. PGP phosphatase (1-16:0, 2-18:1), mitochondrial membrane, EC 3.1.3.27
   3-(3-sn-phosphatidyl)-sn-glycerol 1-phosphate (1-16:0, 2-18:1) + H2O -> phosphate + phosphatidylglycerol (1-16:0, 2-18:1)  (mitochondrial membrane)
   Genes: KQC43474.1
   Note: Reaction included by getModelFromHomology

396. CL synthase (1-16:0, 2-16:1, 3-16:0, 4-18:1), mitochondrial membrane, EC 2.7.8.41
   CDP-diacylglycerol (1-16:0, 2-16:1) + phosphatidylglycerol (1-16:0, 2-18:1) -> H+ + CMP + cardiolipin (1-16:0, 2-16:1, 3-16:0, 4-18:1)  (mitochondrial membrane)
   Genes: KQC45093.1
   Note: Reaction included by getModelFromHomology

397. CL (1-16:0, 2-16:1, 3-16:0, 4-18:1) phospholipase (1-position), mitochondrial membrane, EC 3.5.1.-
   H2O + cardiolipin (1-16:0, 2-16:1, 3-16:0, 4-18:1) -> H+ + palmitate + monolysocardiolipin (2-16:1, 3-16:0, 4-18:1)  (mitochondrial membrane)
   Genes: KQC43780.1
   Note: Reaction included by getModelFromHomology

398. CL (1-16:0, 2-16:1, 3-16:0, 4-18:1) phospholipase (3-position), mitochondrial membrane, EC 3.5.1.-
   H2O + cardiolipin (1-16:0, 2-16:1, 3-16:0, 4-18:1) -> H+ + palmitate + monolysocardiolipin (1-16:0, 2-16:1, 4-18:1)  (mitochondrial membrane)
   Genes: KQC43780.1
   Note: Reaction included by getModelFromHomology

399. CL synthase (1-16:1, 2-16:1, 3-16:0, 4-18:1), mitochondrial membrane, EC 2.7.8.41
   CDP-diacylglycerol (1-16:1, 2-16:1) + phosphatidylglycerol (1-16:0, 2-18:1) -> H+ + CMP + cardiolipin (1-16:1, 2-16:1, 3-16:0, 4-18:1)  (mitochondrial membrane)
   Genes: KQC45093.1
   Note: Reaction included by getModelFromHomology

400. CL synthase (1-18:0, 2-16:1, 3-16:0, 4-18:1), mitochondrial membrane, EC 2.7.8.41
   CDP-diacylglycerol (1-18:0, 2-16:1) + phosphatidylglycerol (1-16:0, 2-18:1) -> H+ + CMP + cardiolipin (1-18:0, 2-16:1, 3-16:0, 4-18:1)  (mitochondrial membrane)
   Genes: KQC45093.1
   Note: Reaction included by getModelFromHomology

401. CL (1-18:0, 2-16:1, 3-16:0, 4-18:1) phospholipase (1-position), mitochondrial membrane, EC 3.5.1.-
   H2O + cardiolipin (1-18:0, 2-16:1, 3-16:0, 4-18:1) -> H+ + monolysocardiolipin (2-16:1, 3-16:0, 4-18:1) + stearate  (mitochondrial membrane)
   Genes: KQC43780.1
   Note: Reaction included by getModelFromHomology

402. CL (1-18:0, 2-16:1, 3-16:0, 4-18:1) phospholipase (3-position), mitochondrial membrane, EC 3.5.1.-
   H2O + cardiolipin (1-18:0, 2-16:1, 3-16:0, 4-18:1) -> H+ + palmitate + monolysocardiolipin (1-18:0, 2-16:1, 4-18:1)  (mitochondrial membrane)
   Genes: KQC43780.1
   Note: Reaction included by getModelFromHomology

403. CL synthase (1-18:1, 2-16:1, 3-16:0, 4-18:1), mitochondrial membrane, EC 2.7.8.41
   CDP-diacylglycerol (1-18:1, 2-16:1) + phosphatidylglycerol (1-16:0, 2-18:1) -> H+ + CMP + cardiolipin (1-18:1, 2-16:1, 3-16:0, 4-18:1)  (mitochondrial membrane)
   Genes: KQC45093.1
   Note: Reaction included by getModelFromHomology

404. CL synthase (1-16:0, 2-18:1, 3-16:0, 4-18:1), mitochondrial membrane, EC 2.7.8.41
   CDP-diacylglycerol (1-16:0, 2-18:1) + phosphatidylglycerol (1-16:0, 2-18:1) -> H+ + CMP + cardiolipin (1-16:0, 2-18:1, 3-16:0, 4-18:1)  (mitochondrial membrane)
   Genes: KQC45093.1
   Note: Reaction included by getModelFromHomology

405. CL (1-16:0, 2-18:1, 3-16:0, 4-18:1) phospholipase (1-position), mitochondrial membrane, EC 3.5.1.-
   H2O + cardiolipin (1-16:0, 2-18:1, 3-16:0, 4-18:1) -> H+ + palmitate + monolysocardiolipin (2-18:1, 3-16:0, 4-18:1)  (mitochondrial membrane)
   Genes: KQC43780.1
   Note: Reaction included by getModelFromHomology

406. CL (1-16:0, 2-18:1, 3-16:0, 4-18:1) phospholipase (3-position), mitochondrial membrane, EC 3.5.1.-
   H2O + cardiolipin (1-16:0, 2-18:1, 3-16:0, 4-18:1) -> H+ + palmitate + monolysocardiolipin (1-16:0, 2-18:1, 4-18:1)  (mitochondrial membrane)
   Genes: KQC43780.1
   Note: Reaction included by getModelFromHomology

407. CL synthase (1-16:1, 2-18:1, 3-16:0, 4-18:1), mitochondrial membrane, EC 2.7.8.41
   CDP-diacylglycerol (1-16:1, 2-18:1) + phosphatidylglycerol (1-16:0, 2-18:1) -> H+ + CMP + cardiolipin (1-16:1, 2-18:1, 3-16:0, 4-18:1)  (mitochondrial membrane)
   Genes: KQC45093.1
   Note: Reaction included by getModelFromHomology

408. PG phospholipase C (1-16:0, 2-18:1), mitochondrial membrane, EC 3.1.4.-
   H2O + phosphatidylglycerol (1-16:0, 2-18:1) -> H+ + glycerol 3-phosphate + diglyceride (1-16:0, 2-18:1)  (mitochondrial membrane)
   Genes: KQC40435.1
   Note: Reaction included by getModelFromHomology

409. phosphatidylglycerolphosphate synthase (1-16:1, 2-18:1), mitochondrial membrane, EC 2.7.8.5
   CDP-diacylglycerol (1-16:1, 2-18:1) + glycerol 3-phosphate -> H+ + CMP + 3-(3-sn-phosphatidyl)-sn-glycerol 1-phosphate (1-16:1, 2-18:1)  (mitochondrial membrane)
   Genes: KQC45272.1
   Note: Reaction included by getModelFromHomology

410. PGP phosphatase (1-16:1, 2-18:1), mitochondrial membrane, EC 3.1.3.27
   3-(3-sn-phosphatidyl)-sn-glycerol 1-phosphate (1-16:1, 2-18:1) + H2O -> phosphate + phosphatidylglycerol (1-16:1, 2-18:1)  (mitochondrial membrane)
   Genes: KQC43474.1
   Note: Reaction included by getModelFromHomology

411. CL synthase (1-16:0, 2-16:1, 3-16:1, 4-18:1), mitochondrial membrane, EC 2.7.8.41
   CDP-diacylglycerol (1-16:0, 2-16:1) + phosphatidylglycerol (1-16:1, 2-18:1) -> H+ + CMP + cardiolipin (1-16:0, 2-16:1, 3-16:1, 4-18:1)  (mitochondrial membrane)
   Genes: KQC45093.1
   Note: Reaction included by getModelFromHomology

412. CL synthase (1-16:1, 2-16:1, 3-16:1, 4-18:1), mitochondrial membrane, EC 2.7.8.41
   CDP-diacylglycerol (1-16:1, 2-16:1) + phosphatidylglycerol (1-16:1, 2-18:1) -> H+ + CMP + cardiolipin (1-16:1, 2-16:1, 3-16:1, 4-18:1)  (mitochondrial membrane)
   Genes: KQC45093.1
   Note: Reaction included by getModelFromHomology

413. CL synthase (1-18:0, 2-16:1, 3-16:1, 4-18:1), mitochondrial membrane, EC 2.7.8.41
   CDP-diacylglycerol (1-18:0, 2-16:1) + phosphatidylglycerol (1-16:1, 2-18:1) -> H+ + CMP + cardiolipin (1-18:0, 2-16:1, 3-16:1, 4-18:1)  (mitochondrial membrane)
   Genes: KQC45093.1
   Note: Reaction included by getModelFromHomology

414. CL synthase (1-18:1, 2-16:1, 3-16:1, 4-18:1), mitochondrial membrane, EC 2.7.8.41
   CDP-diacylglycerol (1-18:1, 2-16:1) + phosphatidylglycerol (1-16:1, 2-18:1) -> H+ + CMP + cardiolipin (1-18:1, 2-16:1, 3-16:1, 4-18:1)  (mitochondrial membrane)
   Genes: KQC45093.1
   Note: Reaction included by getModelFromHomology

415. CL synthase (1-16:0, 2-18:1, 3-16:1, 4-18:1), mitochondrial membrane, EC 2.7.8.41
   CDP-diacylglycerol (1-16:0, 2-18:1) + phosphatidylglycerol (1-16:1, 2-18:1) -> H+ + CMP + cardiolipin (1-16:0, 2-18:1, 3-16:1, 4-18:1)  (mitochondrial membrane)
   Genes: KQC45093.1
   Note: Reaction included by getModelFromHomology

416. CL synthase (1-16:1, 2-18:1, 3-16:1, 4-18:1), mitochondrial membrane, EC 2.7.8.41
   CDP-diacylglycerol (1-16:1, 2-18:1) + phosphatidylglycerol (1-16:1, 2-18:1) -> H+ + CMP + cardiolipin (1-16:1, 2-18:1, 3-16:1, 4-18:1)  (mitochondrial membrane)
   Genes: KQC45093.1
   Note: Reaction included by getModelFromHomology

417. PG phospholipase C (1-16:1, 2-18:1), mitochondrial membrane, EC 3.1.4.-
   H2O + phosphatidylglycerol (1-16:1, 2-18:1) -> H+ + glycerol 3-phosphate + diglyceride (1-16:1, 2-18:1)  (mitochondrial membrane)
   Genes: KQC40435.1
   Note: Reaction included by getModelFromHomology

418. CDP-diacylglycerol synthase (1-16:1, 2-16:1), mitochondrial membrane, EC 2.7.7.41
   CTP + H+ + phosphatidate (1-16:1, 2-16:1) <-> diphosphate + CDP-diacylglycerol (1-16:1, 2-16:1)  (mitochondrial membrane)
   Genes: KQC45446.1
   Note: Reaction included by getModelFromHomology

419. CDP-diacylglycerol synthase (1-18:0, 2-16:1), mitochondrial membrane, EC 2.7.7.41
   CTP + H+ + phosphatidate (1-18:0, 2-16:1) <-> diphosphate + CDP-diacylglycerol (1-18:0, 2-16:1)  (mitochondrial membrane)
   Genes: KQC45446.1
   Note: Reaction included by getModelFromHomology

420. CDP-diacylglycerol synthase (1-18:1, 2-16:1), mitochondrial membrane, EC 2.7.7.41
   CTP + H+ + phosphatidate (1-18:1, 2-16:1) <-> diphosphate + CDP-diacylglycerol (1-18:1, 2-16:1)  (mitochondrial membrane)
   Genes: KQC45446.1
   Note: Reaction included by getModelFromHomology

421. CDP-diacylglycerol synthase (1-16:0, 2-18:1), mitochondrial membrane, EC 2.7.7.41
   CTP + H+ + phosphatidate (1-16:0, 2-18:1) <-> diphosphate + CDP-diacylglycerol (1-16:0, 2-18:1)  (mitochondrial membrane)
   Genes: KQC45446.1
   Note: Reaction included by getModelFromHomology

422. CDP-diacylglycerol synthase (1-16:1, 2-18:1), mitochondrial membrane, EC 2.7.7.41
   CTP + H+ + phosphatidate (1-16:1, 2-18:1) <-> diphosphate + CDP-diacylglycerol (1-16:1, 2-18:1)  (mitochondrial membrane)
   Genes: KQC45446.1
   Note: Reaction included by getModelFromHomology

423. PS decarboxylase (1-16:0, 2-16:1), mitochondrial membrane, EC 4.1.1.65
   H+ + phosphatidyl-L-serine (1-16:0, 2-16:1) -> CO2 + phosphatidylethanolamine (1-16:0, 2-16:1)  (mitochondrial membrane)
   Genes: KQC41502.1
   Note: Reaction included by getModelFromHomology

424. PS decarboxylase (1-16:1, 2-16:1), mitochondrial membrane, EC 4.1.1.65
   H+ + phosphatidyl-L-serine (1-16:1, 2-16:1) -> CO2 + phosphatidylethanolamine (1-16:1, 2-16:1)  (mitochondrial membrane)
   Genes: KQC41502.1
   Note: Reaction included by getModelFromHomology

425. PS decarboxylase (1-18:0, 2-16:1), mitochondrial membrane, EC 4.1.1.65
   H+ + phosphatidyl-L-serine (1-18:0, 2-16:1) -> CO2 + phosphatidylethanolamine (1-18:0, 2-16:1)  (mitochondrial membrane)
   Genes: KQC41502.1
   Note: Reaction included by getModelFromHomology

426. PS decarboxylase (1-18:1, 2-16:1), mitochondrial membrane, EC 4.1.1.65
   H+ + phosphatidyl-L-serine (1-18:1, 2-16:1) -> CO2 + phosphatidylethanolamine (1-18:1, 2-16:1)  (mitochondrial membrane)
   Genes: KQC41502.1
   Note: Reaction included by getModelFromHomology

427. PS decarboxylase (1-16:0, 2-18:1), mitochondrial membrane, EC 4.1.1.65
   H+ + phosphatidyl-L-serine (1-16:0, 2-18:1) -> CO2 + phosphatidylethanolamine (1-16:0, 2-18:1)  (mitochondrial membrane)
   Genes: KQC41502.1
   Note: Reaction included by getModelFromHomology

428. PS decarboxylase (1-16:1, 2-18:1), mitochondrial membrane, EC 4.1.1.65
   H+ + phosphatidyl-L-serine (1-16:1, 2-18:1) -> CO2 + phosphatidylethanolamine (1-16:1, 2-18:1)  (mitochondrial membrane)
   Genes: KQC41502.1
   Note: Reaction included by getModelFromHomology

429. PS decarboxylase (1-18:0, 2-18:1), mitochondrial membrane, EC 4.1.1.65
   H+ + phosphatidyl-L-serine (1-18:0, 2-18:1) -> CO2 + phosphatidylethanolamine (1-18:0, 2-18:1)  (mitochondrial membrane)
   Genes: KQC41502.1
   Note: Reaction included by getModelFromHomology

430. PS decarboxylase (1-18:1, 2-18:1), mitochondrial membrane, EC 4.1.1.65
   H+ + phosphatidyl-L-serine (1-18:1, 2-18:1) -> CO2 + phosphatidylethanolamine (1-18:1, 2-18:1)  (mitochondrial membrane)
   Genes: KQC41502.1
   Note: Reaction included by getModelFromHomology

431. PS decarboxylase (1-16:0, 2-16:1), Golgi membrane, EC 4.1.1.65
   phosphatidyl-L-serine (1-16:0, 2-16:1) + H+ -> CO2 + phosphatidylethanolamine (1-16:0, 2-16:1)  (Golgi membrane)
   Genes: KQC43726.1
   Note: Reaction included by getModelFromHomology

432. PS decarboxylase (1-16:1, 2-16:1), Golgi membrane, EC 4.1.1.65
   H+ + phosphatidyl-L-serine (1-16:1, 2-16:1) -> CO2 + phosphatidylethanolamine (1-16:1, 2-16:1)  (Golgi membrane)
   Genes: KQC43726.1
   Note: Reaction included by getModelFromHomology

433. PS decarboxylase (1-18:0, 2-16:1), Golgi membrane, EC 4.1.1.65
   H+ + phosphatidyl-L-serine (1-18:0, 2-16:1) -> CO2 + phosphatidylethanolamine (1-18:0, 2-16:1)  (Golgi membrane)
   Genes: KQC43726.1
   Note: Reaction included by getModelFromHomology

434. PS decarboxylase (1-18:1, 2-16:1), Golgi membrane, EC 4.1.1.65
   H+ + phosphatidyl-L-serine (1-18:1, 2-16:1) -> CO2 + phosphatidylethanolamine (1-18:1, 2-16:1)  (Golgi membrane)
   Genes: KQC43726.1
   Note: Reaction included by getModelFromHomology

435. PS decarboxylase (1-16:0, 2-18:1), Golgi membrane, EC 4.1.1.65
   H+ + phosphatidyl-L-serine (1-16:0, 2-18:1) -> CO2 + phosphatidylethanolamine (1-16:0, 2-18:1)  (Golgi membrane)
   Genes: KQC43726.1
   Note: Reaction included by getModelFromHomology

436. PS decarboxylase (1-16:1, 2-18:1), Golgi membrane, EC 4.1.1.65
   H+ + phosphatidyl-L-serine (1-16:1, 2-18:1) -> CO2 + phosphatidylethanolamine (1-16:1, 2-18:1)  (Golgi membrane)
   Genes: KQC43726.1
   Note: Reaction included by getModelFromHomology

437. PS decarboxylase (1-18:0, 2-18:1), Golgi membrane, EC 4.1.1.65
   H+ + phosphatidyl-L-serine (1-18:0, 2-18:1) -> CO2 + phosphatidylethanolamine (1-18:0, 2-18:1)  (Golgi membrane)
   Genes: KQC43726.1
   Note: Reaction included by getModelFromHomology

438. PS decarboxylase (1-18:1, 2-18:1), Golgi membrane, EC 4.1.1.65
   H+ + phosphatidyl-L-serine (1-18:1, 2-18:1) -> CO2 + phosphatidylethanolamine (1-18:1, 2-18:1)  (Golgi membrane)
   Genes: KQC43726.1
   Note: Reaction included by getModelFromHomology

439. PS decarboxylase (1-16:0, 2-16:1), vacuolar membrane, EC 4.1.1.65
   phosphatidyl-L-serine (1-16:0, 2-16:1) + H+ -> CO2 + phosphatidylethanolamine (1-16:0, 2-16:1)  (vacuolar membrane)
   Genes: KQC43726.1
   Note: Reaction included by getModelFromHomology

440. PS decarboxylase (1-16:1, 2-16:1), vacuolar membrane, EC 4.1.1.65
   H+ + phosphatidyl-L-serine (1-16:1, 2-16:1) -> CO2 + phosphatidylethanolamine (1-16:1, 2-16:1)  (vacuolar membrane)
   Genes: KQC43726.1
   Note: Reaction included by getModelFromHomology

441. PS decarboxylase (1-18:0, 2-16:1), vacuolar membrane, EC 4.1.1.65
   H+ + phosphatidyl-L-serine (1-18:0, 2-16:1) -> CO2 + phosphatidylethanolamine (1-18:0, 2-16:1)  (vacuolar membrane)
   Genes: KQC43726.1
   Note: Reaction included by getModelFromHomology

442. PS decarboxylase (1-18:1, 2-16:1), vacuolar membrane, EC 4.1.1.65
   H+ + phosphatidyl-L-serine (1-18:1, 2-16:1) -> CO2 + phosphatidylethanolamine (1-18:1, 2-16:1)  (vacuolar membrane)
   Genes: KQC43726.1
   Note: Reaction included by getModelFromHomology

443. PS decarboxylase (1-16:0, 2-18:1), vacuolar membrane, EC 4.1.1.65
   H+ + phosphatidyl-L-serine (1-16:0, 2-18:1) -> CO2 + phosphatidylethanolamine (1-16:0, 2-18:1)  (vacuolar membrane)
   Genes: KQC43726.1
   Note: Reaction included by getModelFromHomology